A KEGG organism pathway
Organism: Geobacillus sp. GHH01 (Prokaryotes > Bacteria > Bacilli > Geobacillus) (part 1 of 8)
Projected from a reference pathway through KEGG orthologs, so not all of it need apply to this organism.

Reaction sequence 1
Step 1: Acetyl-[acyl-carrier protein] + Malonyl-[acyl-carrier protein] <=> Acetoacetyl-[acp]. Acetyl-[acyl-carrier protein] + Malonyl-[acyl-carrier protein] <=> Acetoacetyl-[acp] + CO2 + Acyl-carrier protein (R04355, EC 2.3.1.179). Catalysed by 3-oxoacyl-[acyl-carrier-protein] synthase II: fabF (GHH_c07490).
Step 2: Acetoacetyl-[acp] <=> (3R)-3-Hydroxybutanoyl-[acyl-carrier protein]. (3R)-3-Hydroxybutanoyl-[acyl-carrier protein] + NADP+ <=> Acetoacetyl-[acp] + NADPH + H+ (R04533, EC 1.1.1.100). Catalysed by 3-oxoacyl-[acyl-carrier protein] reductase: fabG1 (GHH_c09670), fabG2 (GHH_c11150), ymfI (GHH_c12140), fabG3 (GHH_c13290), fabG5 (GHH_c16710), ytkK (GHH_c28350), fabG6 (GHH_c28550).
Step 3: (3R)-3-Hydroxybutanoyl-[acyl-carrier protein] <=> But-2-enoyl-[acyl-carrier protein]. (3R)-3-Hydroxybutanoyl-[acyl-carrier protein] <=> But-2-enoyl-[acyl-carrier protein] + H2O (R04428, EC 4.2.1.59). Catalysed by 3-hydroxyacyl-[acyl-carrier-protein] dehydratase: fabZ (GHH_c34200).
Step 4: But-2-enoyl-[acyl-carrier protein] <=> Butyryl-[acp]. Butyryl-[acp] + NAD+ <=> But-2-enoyl-[acyl-carrier protein] + NADH + H+ (R04429, EC 1.3.1.9). Catalysed by enoyl-[acyl-carrier protein] reductase I: fabI (GHH_c07780); enoyl-[acyl-carrier protein] reductase II: GHH_c20760. Alternatively: Butyryl-[acp] + NADP+ <=> But-2-enoyl-[acyl-carrier protein] + NADPH + H+ (R04430, EC 1.3.1.10, 1.3.1.104). Catalysed by enoyl-[acyl-carrier protein] reductase I: fabI; enoyl-[acyl-carrier protein] reductase III: fabL (GHH_c04870).
Step 5: Butyryl-[acp] + Malonyl-[acyl-carrier protein] <=> 3-Oxohexanoyl-[acp]. Butyryl-[acp] + Malonyl-[acyl-carrier protein] <=> 3-Oxohexanoyl-[acp] + CO2 + Acyl-carrier protein (R04952, EC 2.3.1.179). Catalysed by 3-oxoacyl-[acyl-carrier-protein] synthase II: fabF.
Step 6: 3-Oxohexanoyl-[acp] <=> (3R)-3-Hydroxyhexanoyl-[acyl-carrier protein]. (3R)-3-Hydroxyhexanoyl-[acyl-carrier protein] + NADP+ <=> 3-Oxohexanoyl-[acp] + NADPH + H+ (R04953, EC 1.1.1.100). Catalysed by 3-oxoacyl-[acyl-carrier protein] reductase: fabG1, fabG2, ymfI, fabG3, fabG5, ytkK, fabG6.
Step 7: (3R)-3-Hydroxyhexanoyl-[acyl-carrier protein] <=> trans-Hex-2-enoyl-[acp]. (3R)-3-Hydroxyhexanoyl-[acyl-carrier protein] <=> trans-Hex-2-enoyl-[acp] + H2O (R04954, EC 4.2.1.59). Catalysed by 3-hydroxyacyl-[acyl-carrier-protein] dehydratase: fabZ.
Step 8: trans-Hex-2-enoyl-[acp] <=> Hexanoyl-[acp]. Hexanoyl-[acp] + NAD+ <=> trans-Hex-2-enoyl-[acp] + NADH + H+ (R04955, EC 1.3.1.9). Catalysed by enoyl-[acyl-carrier protein] reductase I: fabI; enoyl-[acyl-carrier protein] reductase II: GHH_c20760. Alternatively: Hexanoyl-[acp] + NADP+ <=> trans-Hex-2-enoyl-[acp] + NADPH + H+ (R04956, EC 1.3.1.10, 1.3.1.104). Catalysed by enoyl-[acyl-carrier protein] reductase I: fabI; enoyl-[acyl-carrier protein] reductase III: fabL.
Step 9: Hexanoyl-[acp] + Malonyl-[acyl-carrier protein] <=> 3-Oxooctanoyl-[acp]. Hexanoyl-[acp] + Malonyl-[acyl-carrier protein] <=> 3-Oxooctanoyl-[acp] + CO2 + Acyl-carrier protein (R04957, EC 2.3.1.179). Catalysed by 3-oxoacyl-[acyl-carrier-protein] synthase II: fabF.
Step 10: 3-Oxooctanoyl-[acp] <=> (3R)-3-Hydroxyoctanoyl-[acyl-carrier protein]. (3R)-3-Hydroxyoctanoyl-[acyl-carrier protein] + NADP+ <=> 3-Oxooctanoyl-[acp] + NADPH + H+ (R04536, EC 1.1.1.100). Catalysed by 3-oxoacyl-[acyl-carrier protein] reductase: fabG1, fabG2, ymfI, fabG3, fabG5, ytkK, fabG6.
Step 11: (3R)-3-Hydroxyoctanoyl-[acyl-carrier protein] <=> trans-Oct-2-enoyl-[acp]. (3R)-3-Hydroxyoctanoyl-[acyl-carrier protein] <=> trans-Oct-2-enoyl-[acp] + H2O (R04537, EC 4.2.1.59). Catalysed by 3-hydroxyacyl-[acyl-carrier-protein] dehydratase: fabZ.
Step 12: trans-Oct-2-enoyl-[acp] <=> Octanoyl-[acp]. Octanoyl-[acp] + NAD+ <=> trans-Oct-2-enoyl-[acp] + NADH + H+ (R04958, EC 1.3.1.9). Catalysed by enoyl-[acyl-carrier protein] reductase I: fabI; enoyl-[acyl-carrier protein] reductase II: GHH_c20760. Alternatively: Octanoyl-[acp] + NADP+ <=> trans-Oct-2-enoyl-[acp] + NADPH + H+ (R04959, EC 1.3.1.10, 1.3.1.104). Catalysed by enoyl-[acyl-carrier protein] reductase I: fabI; enoyl-[acyl-carrier protein] reductase III: fabL.
Step 13: Octanoyl-[acp] + Malonyl-[acyl-carrier protein] <=> 3-Oxodecanoyl-[acp]. Octanoyl-[acp] + Malonyl-[acyl-carrier protein] <=> 3-Oxodecanoyl-[acp] + CO2 + Acyl-carrier protein (R04960, EC 2.3.1.179). Catalysed by 3-oxoacyl-[acyl-carrier-protein] synthase II: fabF.
Step 14: 3-Oxodecanoyl-[acp] <=> (3R)-3-Hydroxydecanoyl-[acyl-carrier protein]. (3R)-3-Hydroxydecanoyl-[acyl-carrier protein] + NADP+ <=> 3-Oxodecanoyl-[acp] + NADPH (R04534, EC 1.1.1.100). Catalysed by 3-oxoacyl-[acyl-carrier protein] reductase: fabG1, fabG2, ymfI, fabG3, fabG5, ytkK, fabG6.
Step 15: (3R)-3-Hydroxydecanoyl-[acyl-carrier protein] <=> trans-Dec-2-enoyl-[acp]. (3R)-3-Hydroxydecanoyl-[acyl-carrier protein] <=> trans-Dec-2-enoyl-[acp] + H2O (R04535, EC 4.2.1.59). Catalysed by 3-hydroxyacyl-[acyl-carrier-protein] dehydratase: fabZ.
Step 16: trans-Dec-2-enoyl-[acp] <=> Decanoyl-[acp]. Decanoyl-[acp] + NAD+ <=> trans-Dec-2-enoyl-[acp] + NADH + H+ (R04961, EC 1.3.1.9). Catalysed by enoyl-[acyl-carrier protein] reductase I: fabI; enoyl-[acyl-carrier protein] reductase II: GHH_c20760. Alternatively: Decanoyl-[acp] + NADP+ <=> trans-Dec-2-enoyl-[acp] + NADPH + H+ (R04962, EC 1.3.1.10, 1.3.1.104). Catalysed by enoyl-[acyl-carrier protein] reductase I: fabI; enoyl-[acyl-carrier protein] reductase III: fabL.
Step 17: Decanoyl-[acp] + Malonyl-[acyl-carrier protein] <=> 3-Oxododecanoyl-[acp]. Decanoyl-[acp] + Malonyl-[acyl-carrier protein] <=> 3-Oxododecanoyl-[acp] + CO2 + Acyl-carrier protein (R04963, EC 2.3.1.179). Catalysed by 3-oxoacyl-[acyl-carrier-protein] synthase II: fabF.
Step 18: 3-Oxododecanoyl-[acp] <=> (3R)-3-Hydroxydodecanoyl-[acyl-carrier protein]. (3R)-3-Hydroxydodecanoyl-[acyl-carrier protein] + NADP+ <=> 3-Oxododecanoyl-[acp] + NADPH + H+ (R04964, EC 1.1.1.100). Catalysed by 3-oxoacyl-[acyl-carrier protein] reductase: fabG1, fabG2, ymfI, fabG3, fabG5, ytkK, fabG6.
Step 19: (3R)-3-Hydroxydodecanoyl-[acyl-carrier protein] <=> trans-Dodec-2-enoyl-[acp]. (3R)-3-Hydroxydodecanoyl-[acyl-carrier protein] <=> trans-Dodec-2-enoyl-[acp] + H2O (R04965, EC 4.2.1.59). Catalysed by 3-hydroxyacyl-[acyl-carrier-protein] dehydratase: fabZ.
Step 20: trans-Dodec-2-enoyl-[acp] <=> Dodecanoyl-[acyl-carrier protein]. Dodecanoyl-[acyl-carrier protein] + NAD+ <=> trans-Dodec-2-enoyl-[acp] + NADH + H+ (R04724, EC 1.3.1.9). Catalysed by enoyl-[acyl-carrier protein] reductase I: fabI; enoyl-[acyl-carrier protein] reductase II: GHH_c20760. Alternatively: Dodecanoyl-[acyl-carrier protein] + NADP+ <=> trans-Dodec-2-enoyl-[acp] + NADPH + H+ (R04725, EC 1.3.1.10, 1.3.1.104). Catalysed by enoyl-[acyl-carrier protein] reductase I: fabI; enoyl-[acyl-carrier protein] reductase III: fabL.
Step 21: Dodecanoyl-[acyl-carrier protein] + Malonyl-[acyl-carrier protein] <=> 3-Oxotetradecanoyl-[acp]. Dodecanoyl-[acyl-carrier protein] + Malonyl-[acyl-carrier protein] <=> 3-Oxotetradecanoyl-[acp] + CO2 + Acyl-carrier protein (R04726, EC 2.3.1.179). Catalysed by 3-oxoacyl-[acyl-carrier-protein] synthase II: fabF.
Step 22: 3-Oxotetradecanoyl-[acp] <=> (3R)-3-Hydroxytetradecanoyl-[acyl-carrier protein]. (3R)-3-Hydroxytetradecanoyl-[acyl-carrier protein] + NADP+ <=> 3-Oxotetradecanoyl-[acp] + NADPH + H+ (R04566, EC 1.1.1.100). Catalysed by 3-oxoacyl-[acyl-carrier protein] reductase: fabG1, fabG2, ymfI, fabG3, fabG5, ytkK, fabG6.
Step 23: (3R)-3-Hydroxytetradecanoyl-[acyl-carrier protein] <=> trans-Tetradec-2-enoyl-[acp]. (3R)-3-Hydroxytetradecanoyl-[acyl-carrier protein] <=> trans-Tetradec-2-enoyl-[acp] + H2O (R04568, EC 4.2.1.59). Catalysed by 3-hydroxyacyl-[acyl-carrier-protein] dehydratase: fabZ.
Step 24: trans-Tetradec-2-enoyl-[acp] <=> Tetradecanoyl-[acp]. Tetradecanoyl-[acp] + NAD+ <=> trans-Tetradec-2-enoyl-[acp] + NADH + H+ (R04966, EC 1.3.1.9). Catalysed by enoyl-[acyl-carrier protein] reductase I: fabI; enoyl-[acyl-carrier protein] reductase II: GHH_c20760. Alternatively: Tetradecanoyl-[acp] + NADP+ <=> trans-Tetradec-2-enoyl-[acp] + NADPH + H+ (R04967, EC 1.3.1.10, 1.3.1.104). Catalysed by enoyl-[acyl-carrier protein] reductase I: fabI; enoyl-[acyl-carrier protein] reductase III: fabL.
Step 25: Tetradecanoyl-[acp] + Malonyl-[acyl-carrier protein] <=> 3-Oxohexadecanoyl-[acp]. Tetradecanoyl-[acp] + Malonyl-[acyl-carrier protein] <=> 3-Oxohexadecanoyl-[acp] + CO2 + Acyl-carrier protein (R04968, EC 2.3.1.179). Catalysed by 3-oxoacyl-[acyl-carrier-protein] synthase II: fabF.
Step 26: 3-Oxohexadecanoyl-[acp] <=> (3R)-3-Hydroxypalmitoyl-[acyl-carrier protein]. (3R)-3-Hydroxypalmitoyl-[acyl-carrier protein] + NADP+ <=> 3-Oxohexadecanoyl-[acp] + NADPH + H+ (R04543, EC 1.1.1.100). Catalysed by 3-oxoacyl-[acyl-carrier protein] reductase: fabG1, fabG2, ymfI, fabG3, fabG5, ytkK, fabG6.
Step 27: (3R)-3-Hydroxypalmitoyl-[acyl-carrier protein] <=> trans-Hexadec-2-enoyl-[acp]. (3R)-3-Hydroxypalmitoyl-[acyl-carrier protein] <=> trans-Hexadec-2-enoyl-[acp] + H2O (R04544, EC 4.2.1.59). Catalysed by 3-hydroxyacyl-[acyl-carrier-protein] dehydratase: fabZ.
Step 28: trans-Hexadec-2-enoyl-[acp] <=> Hexadecanoyl-[acp]. Hexadecanoyl-[acp] + NAD+ <=> trans-Hexadec-2-enoyl-[acp] + NADH + H+ (R04969, EC 1.3.1.9). Catalysed by enoyl-[acyl-carrier protein] reductase I: fabI; enoyl-[acyl-carrier protein] reductase II: GHH_c20760. Alternatively: Hexadecanoyl-[acp] + NADP+ <=> trans-Hexadec-2-enoyl-[acp] + NADPH + H+ (R04970, EC 1.3.1.10, 1.3.1.104). Catalysed by enoyl-[acyl-carrier protein] reductase I: fabI; enoyl-[acyl-carrier protein] reductase III: fabL.

Reaction sequence 2
Step 1: Palmitoyl-CoA <=> trans-Hexadec-2-enoyl-CoA. Palmitoyl-CoA + FAD <=> trans-Hexadec-2-enoyl-CoA + FADH2 (R01279, EC 1.3.8.7). Catalysed by acyl-CoA dehydrogenase: bbsG (GHH_c09690), mmgC2 (GHH_c12400), GHH_c13890, mmgC3 (GHH_c16700), GHH_c28570.
Step 2: trans-Hexadec-2-enoyl-CoA <=> (S)-3-Hydroxyhexadecanoyl-CoA. (S)-3-Hydroxyhexadecanoyl-CoA <=> trans-Hexadec-2-enoyl-CoA + H2O (R04738, EC 4.2.1.17). Catalysed by enoyl-CoA hydratase: GHH_c20820; enoyl-CoA hydratase: fadB (GHH_c27700).
Step 3: (S)-3-Hydroxyhexadecanoyl-CoA <=> 3-Oxopalmitoyl-CoA. (S)-3-Hydroxyhexadecanoyl-CoA + NAD+ <=> 3-Oxopalmitoyl-CoA + NADH + H+ (R04737, EC 1.1.1.35). Catalysed by 3-hydroxyacyl-CoA dehydrogenase: fadN (GHH_c30830).
Step 4: 3-Oxopalmitoyl-CoA <=> Tetradecanoyl-CoA + Acetyl-CoA. Tetradecanoyl-CoA + Acetyl-CoA <=> CoA + 3-Oxopalmitoyl-CoA (R03991, EC 2.3.1.16). Catalysed by acetyl-CoA acyltransferase: fadA1 (GHH_c12440), fadA2 (GHH_c28540), fadA (GHH_c30820).
Step 5: Tetradecanoyl-CoA <=> trans-Tetradec-2-enoyl-CoA. Tetradecanoyl-CoA + FAD <=> trans-Tetradec-2-enoyl-CoA + FADH2 (R03990, EC 1.3.8.7). Catalysed by acyl-CoA dehydrogenase: bbsG, mmgC2, GHH_c13890, mmgC3, GHH_c28570.
Step 6: trans-Tetradec-2-enoyl-CoA <=> (S)-3-Hydroxytetradecanoyl-CoA. (S)-3-Hydroxytetradecanoyl-CoA <=> trans-Tetradec-2-enoyl-CoA + H2O (R04740, EC 4.2.1.17). Catalysed by enoyl-CoA hydratase: GHH_c20820; enoyl-CoA hydratase: fadB.
Step 7: (S)-3-Hydroxytetradecanoyl-CoA <=> 3-Oxotetradecanoyl-CoA. (S)-3-Hydroxytetradecanoyl-CoA + NAD+ <=> 3-Oxotetradecanoyl-CoA + NADH (R04739, EC 1.1.1.35). Catalysed by 3-hydroxyacyl-CoA dehydrogenase: fadN.
Step 8: 3-Oxotetradecanoyl-CoA <=> Lauroyl-CoA + Acetyl-CoA. Lauroyl-CoA + Acetyl-CoA <=> CoA + 3-Oxotetradecanoyl-CoA (R03858, EC 2.3.1.16). Catalysed by acetyl-CoA acyltransferase: fadA1, fadA2, fadA.
Step 9: Lauroyl-CoA <=> 2-trans-Dodecenoyl-CoA. Lauroyl-CoA + FAD <=> 2-trans-Dodecenoyl-CoA + FADH2 (R03857, EC 1.3.8.7). Catalysed by acyl-CoA dehydrogenase: bbsG, mmgC2, GHH_c13890, mmgC3, GHH_c28570.
Step 10: 2-trans-Dodecenoyl-CoA <=> (S)-3-Hydroxydodecanoyl-CoA. (S)-3-Hydroxydodecanoyl-CoA <=> 2-trans-Dodecenoyl-CoA + H2O (R04170, EC 4.2.1.17). Catalysed by enoyl-CoA hydratase: GHH_c20820; enoyl-CoA hydratase: fadB.
Step 11: (S)-3-Hydroxydodecanoyl-CoA <=> 3-Oxododecanoyl-CoA. (S)-3-Hydroxydodecanoyl-CoA + NAD+ <=> 3-Oxododecanoyl-CoA + NADH + H+ (R04741, EC 1.1.1.35). Catalysed by 3-hydroxyacyl-CoA dehydrogenase: fadN.
Step 12: 3-Oxododecanoyl-CoA <=> Decanoyl-CoA + Acetyl-CoA. Decanoyl-CoA + Acetyl-CoA <=> CoA + 3-Oxododecanoyl-CoA (R04742, EC 2.3.1.16). Catalysed by acetyl-CoA acyltransferase: fadA1, fadA2, fadA.
Step 13: Decanoyl-CoA <=> trans-Dec-2-enoyl-CoA. Decanoyl-CoA + FAD <=> trans-Dec-2-enoyl-CoA + FADH2 (R04754, EC 1.3.8.7). Catalysed by acyl-CoA dehydrogenase: bbsG, mmgC2, GHH_c13890, mmgC3, GHH_c28570.
Step 14: trans-Dec-2-enoyl-CoA <=> (S)-Hydroxydecanoyl-CoA. (S)-Hydroxydecanoyl-CoA <=> trans-Dec-2-enoyl-CoA + H2O (R04744, EC 4.2.1.17). Catalysed by enoyl-CoA hydratase: GHH_c20820; enoyl-CoA hydratase: fadB.
Step 15: (S)-Hydroxydecanoyl-CoA <=> 3-Oxodecanoyl-CoA. (S)-Hydroxydecanoyl-CoA + NAD+ <=> 3-Oxodecanoyl-CoA + NADH + H+ (R04743, EC 1.1.1.35). Catalysed by 3-hydroxyacyl-CoA dehydrogenase: fadN.
Step 16: 3-Oxodecanoyl-CoA <=> Octanoyl-CoA + Acetyl-CoA. Octanoyl-CoA + Acetyl-CoA <=> CoA + 3-Oxodecanoyl-CoA (R03778, EC 2.3.1.16). Catalysed by acetyl-CoA acyltransferase: fadA1, fadA2, fadA.
Step 17: Octanoyl-CoA <=> trans-Oct-2-enoyl-CoA. Octanoyl-CoA + FAD <=> trans-Oct-2-enoyl-CoA + FADH2 (R03777, EC 1.3.8.7). Catalysed by acyl-CoA dehydrogenase: bbsG, mmgC2, GHH_c13890, mmgC3, GHH_c28570.
Step 18: trans-Oct-2-enoyl-CoA <=> (S)-3-Hydroxyoctanoyl-CoA. (S)-3-Hydroxyoctanoyl-CoA <=> trans-Oct-2-enoyl-CoA + H2O (R04746, EC 4.2.1.17). Catalysed by enoyl-CoA hydratase: GHH_c20820; enoyl-CoA hydratase: fadB.
Step 19: (S)-3-Hydroxyoctanoyl-CoA <=> 3-Oxooctanoyl-CoA. (S)-3-Hydroxyoctanoyl-CoA + NAD+ <=> 3-Oxooctanoyl-CoA + NADH + H+ (R04745, EC 1.1.1.35). Catalysed by 3-hydroxyacyl-CoA dehydrogenase: fadN.
Step 20: 3-Oxooctanoyl-CoA <=> Hexanoyl-CoA + Acetyl-CoA. Hexanoyl-CoA + Acetyl-CoA <=> CoA + 3-Oxooctanoyl-CoA (R04747, EC 2.3.1.16). Catalysed by acetyl-CoA acyltransferase: fadA1, fadA2, fadA.
Step 21: Hexanoyl-CoA <=> trans-Hex-2-enoyl-CoA. Hexanoyl-CoA + FAD <=> trans-Hex-2-enoyl-CoA + FADH2 (R04751, EC 1.3.8.1, 1.3.8.7). Catalysed by butyryl-CoA dehydrogenase: acdA (GHH_c34890); acyl-CoA dehydrogenase: bbsG, mmgC2, GHH_c13890, mmgC3, GHH_c28570.
Step 22: trans-Hex-2-enoyl-CoA <=> (S)-Hydroxyhexanoyl-CoA. (S)-Hydroxyhexanoyl-CoA <=> trans-Hex-2-enoyl-CoA + H2O (R04749, EC 4.2.1.17). Catalysed by enoyl-CoA hydratase: GHH_c20820.
Step 23: (S)-Hydroxyhexanoyl-CoA <=> 3-Oxohexanoyl-CoA. (S)-Hydroxyhexanoyl-CoA + NAD+ <=> 3-Oxohexanoyl-CoA + NADH + H+ (R04748, EC 1.1.1.35). Catalysed by 3-hydroxyacyl-CoA dehydrogenase: fadN.
Step 24: 3-Oxohexanoyl-CoA <=> Butanoyl-CoA + Acetyl-CoA. Acetyl-CoA + Butanoyl-CoA <=> CoA + 3-Oxohexanoyl-CoA (R01177, EC 2.3.1.16, 2.3.1.9). Catalysed by acetyl-CoA C-acetyltransferase: thlA2 (GHH_c16740), thlA3 (GHH_c20420), mmgA (GHH_c34920); acetyl-CoA acyltransferase: fadA1, fadA2, fadA.
Step 25: Butanoyl-CoA <=> Crotonoyl-CoA. Butanoyl-CoA + FAD <=> FADH2 + Crotonoyl-CoA (R01175, EC 1.3.8.1, 1.3.8.7). Catalysed by butyryl-CoA dehydrogenase: acdA; acyl-CoA dehydrogenase: bbsG, mmgC2, GHH_c13890, mmgC3, GHH_c28570.
Step 26: Crotonoyl-CoA <=> (S)-3-Hydroxybutanoyl-CoA. (S)-3-Hydroxybutanoyl-CoA <=> Crotonoyl-CoA + H2O (R03026, EC 4.2.1.150, 4.2.1.17). Catalysed by enoyl-CoA hydratase: GHH_c20820; short-chain-enoyl-CoA hydratase: GHH_c14660, yngF (GHH_c16190); enoyl-CoA hydratase: fadB.
Step 27: (S)-3-Hydroxybutanoyl-CoA <=> Acetoacetyl-CoA. (S)-3-Hydroxybutanoyl-CoA + NAD+ <=> Acetoacetyl-CoA + NADH + H+ (R01975, EC 1.1.1.35). Catalysed by 3-hydroxyacyl-CoA dehydrogenase: fadN.
Step 28: Acetoacetyl-CoA <=> Acetyl-CoA. 2 Acetyl-CoA <=> CoA + Acetoacetyl-CoA (R00238, EC 2.3.1.16, 2.3.1.9). Catalysed by acetyl-CoA C-acetyltransferase: thlA2, thlA3, mmgA; acetyl-CoA acyltransferase: fadA1, fadA2, fadA.

Reaction sequence 3
Step 1: Acetyl-CoA + Oxaloacetate <=> Citrate. Citrate + CoA <=> Acetyl-CoA + H2O + Oxaloacetate (R00351, EC 2.3.3.5). Catalysed by 2-methylcitrate synthase: citZ (GHH_c28170).
Step 2: Citrate <=> Isocitrate. Citrate <=> cis-Aconitate + H2O (R01325, EC 4.2.1.3). Catalysed by aconitate hydratase A / 2-methylisocitrate dehydratase: citB (GHH_c12700). Then: Isocitrate <=> cis-Aconitate + H2O (R01900, EC 4.2.1.3). Catalysed by aconitate hydratase A / 2-methylisocitrate dehydratase: citB. Alternatively: Citrate <=> Isocitrate (R01324, EC 4.2.1.3). Catalysed by aconitate hydratase A / 2-methylisocitrate dehydratase: citB.
Step 3: Isocitrate <=> 2-Oxoglutarate. Isocitrate + NADP+ <=> Oxalosuccinate + NADPH + H+ (R01899, EC 1.1.1.42). Catalysed by isocitrate dehydrogenase: icd (GHH_c28160). Then: Oxalosuccinate <=> 2-Oxoglutarate + CO2 (R00268, EC 1.1.1.42). Catalysed by isocitrate dehydrogenase: icd. Alternatively: Isocitrate + NADP+ <=> 2-Oxoglutarate + CO2 + NADPH + H+ (R00267, EC 1.1.1.42). Catalysed by isocitrate dehydrogenase: icd.
Step 4: 2-Oxoglutarate + Enzyme N6-(lipoyl)lysine => [Dihydrolipoyllysine-residue succinyltransferase] S-succinyldihydrolipoyllysine. 2-Oxoglutarate + Thiamin diphosphate <=> 3-Carboxy-1-hydroxypropyl-ThPP + CO2 (R00621, EC 1.2.4.2). Catalysed by 2-oxoglutarate dehydrogenase E1 component: odhA (GHH_c09640). Then: 3-Carboxy-1-hydroxypropyl-ThPP + Enzyme N6-(lipoyl)lysine <=> [Dihydrolipoyllysine-residue succinyltransferase] S-succinyldihydrolipoyllysine + Thiamin diphosphate (R03316, EC 1.2.4.2). Catalysed by 2-oxoglutarate dehydrogenase E1 component: odhA. Alternatively: 2-Oxoglutarate + Enzyme N6-(lipoyl)lysine <=> [Dihydrolipoyllysine-residue succinyltransferase] S-succinyldihydrolipoyllysine + CO2 (R01700, EC 1.2.4.2). Catalysed by 2-oxoglutarate dehydrogenase E1 component: odhA.
Step 5: [Dihydrolipoyllysine-residue succinyltransferase] S-succinyldihydrolipoyllysine => Succinyl-CoA + Enzyme N6-(dihydrolipoyl)lysine. Succinyl-CoA + Enzyme N6-(dihydrolipoyl)lysine <=> CoA + [Dihydrolipoyllysine-residue succinyltransferase] S-succinyldihydrolipoyllysine (R02570, EC 2.3.1.61). Catalysed by 2-oxoglutarate dehydrogenase E2 component (dihydrolipoamide succinyltransferase): odhB (GHH_c09650).
Step 6: Enzyme N6-(dihydrolipoyl)lysine <=> Enzyme N6-(lipoyl)lysine. Enzyme N6-(dihydrolipoyl)lysine + NAD+ <=> Enzyme N6-(lipoyl)lysine + NADH + H+ (R07618, EC 1.8.1.4). Catalysed by dihydrolipoyl dehydrogenase: pdhD (GHH_c10000), lpdV (GHH_c24520).
  Alternative to steps 4-5: 2-Oxoglutarate <=> Succinyl-CoA. 2 Reduced ferredoxin + Succinyl-CoA + CO2 + 2 H+ <=> 2 Oxidized ferredoxin + 2-Oxoglutarate + CoA (R01197, EC 1.2.7.11, 1.2.7.3). Catalysed by 2-oxoglutarate/2-oxoacid ferredoxin oxidoreductase subunit alpha: korA (GHH_c12260); 2-oxoglutarate/2-oxoacid ferredoxin oxidoreductase subunit beta: korB (GHH_c12270).
Step 7: Succinyl-CoA <=> Succinate. ATP + Succinate + CoA <=> ADP + Orthophosphate + Succinyl-CoA (R00405, EC 6.2.1.5). Catalysed by succinyl-CoA synthetase alpha subunit: sucD (GHH_c11340); succinyl-CoA synthetase beta subunit: sucC (GHH_c11330).
Step 8: Succinate <=> Fumarate. Quinone + Succinate <=> Hydroquinone + Fumarate (R02164, EC 1.3.5.1). Catalysed by succinate dehydrogenase flavoprotein subunit: sdhA (GHH_c27490); succinate dehydrogenase iron-sulfur subunit: sdhB (GHH_c27480); succinate dehydrogenase cytochrome b subunit: sdhC (GHH_c27500).
Step 9: Fumarate <=> (S)-Malate. (S)-Malate <=> Fumarate + H2O (R01082, EC 4.2.1.2). Catalysed by fumarate hydratase, class I: fumA (GHH_c04430); fumarate hydratase, class II: citG (GHH_c02850).
Step 10: (S)-Malate <=> Oxaloacetate. (S)-Malate + NAD+ <=> Oxaloacetate + NADH + H+ (R00342, EC 1.1.1.37). Catalysed by malate dehydrogenase: mdh (GHH_c28150). Alternatively: (S)-Malate + Quinone <=> Oxaloacetate + Hydroquinone (R00361, EC 1.1.5.4). Catalysed by malate dehydrogenase (quinone): mqo (GHH_c13790).

Reaction sequence 4 (genes listed for only part of it)
Step 1: GTP <=> Formamidopyrimidine nucleoside triphosphate. GTP + H2O <=> Formamidopyrimidine nucleoside triphosphate (R00428, EC 3.5.4.16). Catalysed by GTP cyclohydrolase IA: folE (GHH_c23030).
Step 2: Formamidopyrimidine nucleoside triphosphate <=> 2,5-Diaminopyrimidine nucleoside triphosphate. Formamidopyrimidine nucleoside triphosphate + H2O <=> 2,5-Diaminopyrimidine nucleoside triphosphate + Formate (R05046, EC 3.5.4.16). Catalysed by GTP cyclohydrolase IA: folE.
Step 3: 2,5-Diaminopyrimidine nucleoside triphosphate <=> 2,5-Diamino-6-(5'-triphosphoryl-3',4'-trihydroxy-2'-oxopentyl)-amino-4-oxopyrimidine (R05048, EC 3.5.4.16). Catalysed by GTP cyclohydrolase IA: folE.
Step 4: 2,5-Diamino-6-(5'-triphosphoryl-3',4'-trihydroxy-2'-oxopentyl)-amino-4-oxopyrimidine <=> 7,8-Dihydroneopterin 3'-triphosphate. 7,8-Dihydroneopterin 3'-triphosphate + H2O <=> 2,5-Diamino-6-(5'-triphosphoryl-3',4'-trihydroxy-2'-oxopentyl)-amino-4-oxopyrimidine (R04639, EC 3.5.4.16). Catalysed by GTP cyclohydrolase IA: folE.
Step 5: 7,8-Dihydroneopterin 3'-triphosphate <=> Dihydroneopterin phosphate. Reaction R04638. No gene is listed for this step.
Step 6: Dihydroneopterin phosphate <=> 7,8-Dihydroneopterin. Reaction R04621. No gene is listed for this step.
  Alternative to steps 5-6: 7,8-Dihydroneopterin 3'-triphosphate <=> 7,8-Dihydroneopterin. 7,8-Dihydroneopterin 3'-triphosphate + 3 H2O <=> 7,8-Dihydroneopterin + 3 Orthophosphate (R04620, EC 3.1.3.1). Catalysed by alkaline phosphatase: phoA (GHH_c27830).
Step 7: 7,8-Dihydroneopterin <=> 6-(Hydroxymethyl)-7,8-dihydropterin. 7,8-Dihydroneopterin <=> Glycolaldehyde + 6-(Hydroxymethyl)-7,8-dihydropterin (R03504, EC 4.1.2.25). Catalysed by 7,8-dihydroneopterin aldolase/epimerase/oxygenase: folB (GHH_c00810).
Step 8: 6-(Hydroxymethyl)-7,8-dihydropterin <=> 6-Hydroxymethyl-7,8-dihydropterin diphosphate. ATP + 6-(Hydroxymethyl)-7,8-dihydropterin <=> AMP + 6-Hydroxymethyl-7,8-dihydropterin diphosphate (R03503, EC 2.7.6.3). Catalysed by 2-amino-4-hydroxy-6-hydroxymethyldihydropteridine diphosphokinase: folK (GHH_c00820).
Step 9: From the product of step 7: 6-(Hydroxymethyl)-7,8-dihydropterin <=> Dihydropteroate. 6-(Hydroxymethyl)-7,8-dihydropterin + 4-Aminobenzoate <=> Dihydropteroate + H2O (R03066, EC 2.5.1.15). Catalysed by dihydropteroate synthase: sul (GHH_c00800).
Step 10: From the product of step 8: 6-Hydroxymethyl-7,8-dihydropterin diphosphate <=> Dihydropteroate. 6-Hydroxymethyl-7,8-dihydropterin diphosphate + 4-Aminobenzoate <=> Diphosphate + Dihydropteroate (R03067, EC 2.5.1.15). Catalysed by dihydropteroate synthase: sul.
Step 11: Dihydropteroate <=> Dihydrofolate. ATP + Dihydropteroate + L-Glutamate <=> ADP + Orthophosphate + Dihydrofolate (R02237, EC 6.3.2.12, 6.3.2.17). Catalysed by dihydrofolate synthase / folylpolyglutamate synthase: folC (GHH_c27150).
Step 12: Dihydrofolate <=> Tetrahydrofolate. Tetrahydrofolate + NAD+ <=> Dihydrofolate + NADH + H+ (R00936, EC 1.5.1.3). Catalysed by dihydrofolate reductase: dfrA (GHH_c18190). Alternatively: Tetrahydrofolate + NADP+ <=> Dihydrofolate + NADPH + H+ (R00939, EC 1.5.1.3). Catalysed by dihydrofolate reductase: dfrA.

Reaction sequence 5
Step 1: Pyruvate <=> (S)-2-Acetolactate. (S)-2-Acetolactate + CO2 <=> 2 Pyruvate (R00226, EC 2.2.1.6). Catalysed by acetolactate synthase I/II/III large subunit: GHH_c03940, ilvB1 (GHH_c21070), ilvB2 (GHH_c27390); acetolactate synthase I/III small subunit: ilvH (GHH_c27380).
Step 2: (S)-2-Acetolactate <=> 3-Hydroxy-3-methyl-2-oxobutanoic acid (R05071, EC 1.1.1.86). Catalysed by ketol-acid reductoisomerase: ilvC (GHH_c27370).
Step 3: 3-Hydroxy-3-methyl-2-oxobutanoic acid => (R)-2,3-Dihydroxy-3-methylbutanoate. (R)-2,3-Dihydroxy-3-methylbutanoate + NADP+ <=> 3-Hydroxy-3-methyl-2-oxobutanoic acid + NADPH + H+ (R04440, EC 1.1.1.86). Catalysed by ketol-acid reductoisomerase: ilvC.
  Alternative to steps 2-3: (S)-2-Acetolactate => (R)-2,3-Dihydroxy-3-methylbutanoate. (R)-2,3-Dihydroxy-3-methylbutanoate + NADP+ <=> (S)-2-Acetolactate + NADPH + H+ (R04439, EC 1.1.1.86). Catalysed by ketol-acid reductoisomerase: ilvC.
Step 4: (R)-2,3-Dihydroxy-3-methylbutanoate <=> 3-Methyl-2-oxobutanoic acid. (R)-2,3-Dihydroxy-3-methylbutanoate <=> 3-Methyl-2-oxobutanoic acid + H2O (R04441, EC 4.2.1.9). Catalysed by dihydroxy-acid dehydratase: ilvD (GHH_c20890).
Step 5: 3-Methyl-2-oxobutanoic acid <=> L-Valine. L-Valine + 2-Oxoglutarate <=> 3-Methyl-2-oxobutanoic acid + L-Glutamate (R01214, EC 2.6.1.42). Catalysed by branched-chain amino acid aminotransferase: ilvE (GHH_c27400).
Step 6: New starting compound: 2-Oxobutanoate <=> (S)-2-Aceto-2-hydroxybutanoate. Pyruvate + 2-Oxobutanoate <=> (S)-2-Aceto-2-hydroxybutanoate + CO2 (R08648, EC 2.2.1.6). Catalysed by acetolactate synthase I/II/III large subunit: GHH_c03940, ilvB1, ilvB2; acetolactate synthase I/III small subunit: ilvH.
Step 7: (S)-2-Aceto-2-hydroxybutanoate <=> (R)-3-Hydroxy-3-methyl-2-oxopentanoate (R05069, EC 1.1.1.86). Catalysed by ketol-acid reductoisomerase: ilvC.
Step 8: (R)-3-Hydroxy-3-methyl-2-oxopentanoate => (R)-2,3-Dihydroxy-3-methylpentanoate. (R)-2,3-Dihydroxy-3-methylpentanoate + NADP+ <=> (R)-3-Hydroxy-3-methyl-2-oxopentanoate + NADPH + H+ (R05068, EC 1.1.1.86). Catalysed by ketol-acid reductoisomerase: ilvC.
Step 9: (R)-2,3-Dihydroxy-3-methylpentanoate <=> (S)-3-Methyl-2-oxopentanoic acid. (R)-2,3-Dihydroxy-3-methylpentanoate <=> (S)-3-Methyl-2-oxopentanoic acid + H2O (R05070, EC 4.2.1.9). Catalysed by dihydroxy-acid dehydratase: ilvD.
Step 10: (S)-3-Methyl-2-oxopentanoic acid <=> L-Isoleucine. L-Isoleucine + 2-Oxoglutarate <=> (S)-3-Methyl-2-oxopentanoic acid + L-Glutamate (R02199, EC 2.6.1.42). Catalysed by branched-chain amino acid aminotransferase: ilvE.

Reaction sequence 6
Step 1: 5-Phospho-alpha-D-ribose 1-diphosphate + L-Glutamine <=> 5-Phosphoribosylamine. 5-Phosphoribosylamine + Diphosphate + L-Glutamate <=> L-Glutamine + 5-Phospho-alpha-D-ribose 1-diphosphate + H2O (R01072, EC 2.4.2.14). Catalysed by amidophosphoribosyltransferase: purF (GHH_c03040).
Step 2: 5-Phosphoribosylamine <=> 5'-Phosphoribosylglycinamide. ATP + 5-Phosphoribosylamine + Glycine <=> ADP + Orthophosphate + 5'-Phosphoribosylglycinamide (R04144, EC 6.3.4.13). Catalysed by phosphoribosylamine---glycine ligase: purD (GHH_c03080).
Step 3: 5'-Phosphoribosylglycinamide <=> 5'-Phosphoribosyl-N-formylglycinamide. 10-Formyltetrahydrofolate + 5'-Phosphoribosylglycinamide <=> Tetrahydrofolate + 5'-Phosphoribosyl-N-formylglycinamide (R04325, EC 2.1.2.2). Catalysed by phosphoribosylglycinamide formyltransferase 1: purN (GHH_c03060).
Step 4: 5'-Phosphoribosyl-N-formylglycinamide <=> 2-(Formamido)-N1-(5'-phosphoribosyl)acetamidine. ATP + 5'-Phosphoribosyl-N-formylglycinamide + L-Glutamine + H2O <=> ADP + Orthophosphate + 2-(Formamido)-N1-(5'-phosphoribosyl)acetamidine + L-Glutamate (R04463, EC 6.3.5.3). Catalysed by phosphoribosylformylglycinamidine synthase subunit PurS: purS (GHH_c03010); phosphoribosylformylglycinamidine synthase subunit PurQ / glutaminase: purQ (GHH_c03020); phosphoribosylformylglycinamidine synthase subunit PurL: purL (GHH_c03030).
Step 5: 2-(Formamido)-N1-(5'-phosphoribosyl)acetamidine <=> Aminoimidazole ribotide. ATP + 2-(Formamido)-N1-(5'-phosphoribosyl)acetamidine <=> ADP + Orthophosphate + Aminoimidazole ribotide (R04208, EC 6.3.3.1). Catalysed by phosphoribosylformylglycinamidine cyclo-ligase: purM (GHH_c03050).
Step 6: Aminoimidazole ribotide <=> 5-Carboxyamino-1-(5-phospho-D-ribosyl)imidazole. ATP + Aminoimidazole ribotide + HCO3- <=> ADP + Orthophosphate + 5-Carboxyamino-1-(5-phospho-D-ribosyl)imidazole (R07404, EC 6.3.4.18). Catalysed by 5-(carboxyamino)imidazole ribonucleotide synthase: purK (GHH_c02980).
Step 7: 5-Carboxyamino-1-(5-phospho-D-ribosyl)imidazole <=> 1-(5-Phospho-D-ribosyl)-5-amino-4-imidazolecarboxylate (R07405, EC 5.4.99.18). Catalysed by 5-(carboxyamino)imidazole ribonucleotide mutase: purE (GHH_c02970).
Step 8: 1-(5-Phospho-D-ribosyl)-5-amino-4-imidazolecarboxylate <=> 1-(5'-Phosphoribosyl)-5-amino-4-(N-succinocarboxamide)-imidazole. ATP + 1-(5-Phospho-D-ribosyl)-5-amino-4-imidazolecarboxylate + L-Aspartate <=> ADP + Orthophosphate + 1-(5'-Phosphoribosyl)-5-amino-4-(N-succinocarboxamide)-imidazole (R04591, EC 6.3.2.6). Catalysed by phosphoribosylaminoimidazole-succinocarboxamide synthase: purC (GHH_c03000).
Step 9: 1-(5'-Phosphoribosyl)-5-amino-4-(N-succinocarboxamide)-imidazole <=> 1-(5'-Phosphoribosyl)-5-amino-4-imidazolecarboxamide. 1-(5'-Phosphoribosyl)-5-amino-4-(N-succinocarboxamide)-imidazole <=> Fumarate + 1-(5'-Phosphoribosyl)-5-amino-4-imidazolecarboxamide (R04559, EC 4.3.2.2). Catalysed by adenylosuccinate lyase: purB (GHH_c02990).
Step 10: 1-(5'-Phosphoribosyl)-5-amino-4-imidazolecarboxamide <=> 1-(5'-Phosphoribosyl)-5-formamido-4-imidazolecarboxamide. 10-Formyltetrahydrofolate + 1-(5'-Phosphoribosyl)-5-amino-4-imidazolecarboxamide <=> Tetrahydrofolate + 1-(5'-Phosphoribosyl)-5-formamido-4-imidazolecarboxamide (R04560, EC 2.1.2.3). Catalysed by phosphoribosylaminoimidazolecarboxamide formyltransferase / IMP cyclohydrolase: GHH_c03070.
Step 11: 1-(5'-Phosphoribosyl)-5-formamido-4-imidazolecarboxamide <=> IMP. IMP + H2O <=> 1-(5'-Phosphoribosyl)-5-formamido-4-imidazolecarboxamide (R01127, EC 3.5.4.10). Catalysed by phosphoribosylaminoimidazolecarboxamide formyltransferase / IMP cyclohydrolase: GHH_c03070.

Reaction sequence 7
Step 1: L-Methionine <=> S-Adenosyl-L-methionine. Orthophosphate + Diphosphate + S-Adenosyl-L-methionine <=> ATP + L-Methionine + H2O (R00177, EC 2.5.1.6). Catalysed by S-adenosylmethionine synthetase: metK (GHH_c29250).

This pathway is Metabolic pathways - Geobacillus sp. GHH01.
KEGG pathway ggh01100
Class: Pathway map
